One subsystem of KBase model GCF_000024385.1, a genome-scale metabolic model of Thermomonospora curvata DSM 43183: 78 reactions and 16 genes.
The model file names no subsystems; reactions are grouped by the subsystem or pathway that their identifiers have in BiGG, VMH, KEGG or MetaCyc, so a group may be only a fragment of its pathway.

1. Lysophospholipase L1 (2-acylglycerophosphoethanolamine, n-C16:1) (periplasm), EC 3.1.1.5
   H2O + 1-Acyl-sn-glycero-3-phosphoethanolamine hexadec-9-enoyl <-> H+ + Glycerophosphoethanolamine + hexadecenoate  (cytosol)
   Genes: TCUR_RS06380

2. Lysophospholipase L2 (2-acylglycerophosphoethanolamine, n-C12:0), EC 3.1.1.5
   H2O + 2-Acyl-sn-glycero-3-phosphoethanolamine dodecanoyl <-> H+ + Glycerophosphoethanolamine + ddca  (cytosol)
   Genes: TCUR_RS06380

3. Lysophospholipase L1 (2-acylglycerophosphoethanolamine, n-C18:1) (periplasm), EC 3.1.1.5
   H2O + L-2-Lysophosphatidylethanolamine <-> H+ + Glycerophosphoethanolamine + octadecenoate  (cytosol)
   Genes: TCUR_RS06380

4. Lysophospholipase L2 (2-acylglycerophosphoethanolamine, n-C16:0), EC 3.1.1.5
   H2O + 2-Acyl-sn-glycero-3-phosphoethanolamine (n-C16:0) <-> H+ + Palmitate + Glycerophosphoethanolamine  (cytosol)
   Genes: TCUR_RS06380

5. Lysophospholipase L1 (2-acylglycerophosphotidate, n-C16:0) (periplasm), EC 3.1.1.5
   H2O + 1-hexadecanoyl-sn-glycerol 3-phosphate <-> 2 H+ + Glycerol-3-phosphate + Palmitate  (cytosol)
   Genes: TCUR_RS06380

6. Lysophospholipase L2 (2-acylglycerophosphotidate, n-C12:0), EC 3.1.1.5
   H2O + 2-dodecanoyl-sn-glycerol 3-phosphate <-> 2 H+ + Glycerol-3-phosphate + ddca  (cytosol)
   Genes: TCUR_RS06380

7. Lysophospholipase L1 (2-acylglycerophosphotidate, n-C12:0) (periplasm), EC 3.1.1.5
   H2O + 1-dodecanoyl-sn-glycerol 3-phosphate <-> H+ + Glycerol-3-phosphate + ddca  (cytosol)
   Genes: TCUR_RS06380

8. Lysophospholipase L2 (2-acylglycerophosphotidate, n-C18:1), EC 3.1.1.5
   H2O + 2-octadec-11-enoyl-sn-glycerol 3-phosphate <-> 2 H+ + Glycerol-3-phosphate + octadecenoate  (cytosol)
   Genes: TCUR_RS06380

9. Lysophospholipase L1 (2-acylglycerophosphotidate, n-C18:1) (periplasm), EC 3.1.1.5
   H2O + 1-octadec-11-enoyl-sn-glycerol 3-phosphate <-> 2 H+ + Glycerol-3-phosphate + octadecenoate  (cytosol)
   Genes: TCUR_RS06380

10. sn-Glycerol-3-phosphate:NADP+ 2-oxidoreductase, EC 1.1.1.94
   NADP + Glycerol-3-phosphate <-> NADPH + H+ + Glycerone-phosphate  (cytosol)
   Genes: TCUR_RS17035

11. sn-Glycerol-3-phosphate:NAD+ 2-oxidoreductase, EC 1.1.1.8, 1.1.1.94
   NAD + Glycerol-3-phosphate <-> NADH + H+ + Glycerone-phosphate  (cytosol)
   Genes: TCUR_RS17035

12. glycerol-3-phosphate acyltransferase (C18:0), EC 2.3.1.15
   H+ + Glycerol-3-phosphate + Octadecanoyl-ACP -> ACP + 1-octadecanoyl-sn-glycerol 3-phosphate  (cytosol)
   Genes: TCUR_RS04200

13. Lysophospholipase L1 (2-acylglycerophosphotidate, n-C18:0) (periplasm), EC 3.1.1.5
   H2O + 1-octadecanoyl-sn-glycerol 3-phosphate <-> H+ + Glycerol-3-phosphate + ocdca  (cytosol)
   Genes: TCUR_RS06380

14. Phosphatidylglycerol synthase (n-C16:0), EC 2.7.8.5
   Glycerol-3-phosphate + CDP-1,2-dihexadecanoylglycerol <-> CMP + Phosphatidylglycerophosphate dihexadecanoyl  (cytosol)
   Genes: TCUR_RS12065 and TCUR_RS20120 and TCUR_RS20155 and TCUR_RS10390 and TCUR_RS16280

15. Phosphatidylglycerol synthase (n-C18:1), EC 2.7.8.5
   Glycerol-3-phosphate + CDP-1,2-dioctadec-11-enoylglycerol <-> CMP + Phosphatidylglycerophosphate dioctadec-11-enoyl  (cytosol)
   Genes: TCUR_RS12065 and TCUR_RS20120 and TCUR_RS20155 and TCUR_RS10390 and TCUR_RS16280

16. Lysophospholipase L2 (2-acylglycerophosphotidate, n-C18:0), EC 3.1.1.5
   H2O + 2-octadecanoyl-sn-glycerol 3-phosphate <-> 2 H+ + Glycerol-3-phosphate + ocdca  (cytosol)
   Genes: TCUR_RS06380

17. Lysophospholipase L2 (2-acylglycerophosphotidate, n-C16:1), EC 3.1.1.5
   H2O + 2-hexadec-9-enoyl-sn-glycerol 3-phosphate <-> 2 H+ + Glycerol-3-phosphate + hexadecenoate  (cytosol)
   Genes: TCUR_RS06380

18. glycerol-3-phosphate acyltransferase (C12:0), EC 2.3.1.15
   Glycerol-3-phosphate + Dodecanoyl-ACP -> ACP + 1-dodecanoyl-sn-glycerol 3-phosphate  (cytosol)
   Genes: TCUR_RS04200

19. 1-tetradecanoyl-sn-glycerol 3-phosphate O-acyltransferase (n-C12:0), EC 2.3.1.51
   H+ + Dodecanoyl-ACP + 1-dodecanoyl-sn-glycerol 3-phosphate -> ACP + 1,2-didodecanoyl-sn-glycerol 3-phosphate  (cytosol)
   Genes: TCUR_RS17040 and TCUR_RS15010 and TCUR_RS00930

20. CDP-diacylglycerol synthetase (n-C12:0), EC 2.7.7.41
   CTP + 1,2-didodecanoyl-sn-glycerol 3-phosphate <-> PPi + H+ + CDP-1,2-didodecanoylglycerol  (cytosol)
   Genes: TCUR_RS16775

21. Phosphatidylglycerol synthase (n-C12:0), EC 2.7.8.5
   Glycerol-3-phosphate + CDP-1,2-didodecanoylglycerol <-> CMP + Phosphatidylglycerophosphate didodecanoyl  (cytosol)
   Genes: TCUR_RS12065 and TCUR_RS20120 and TCUR_RS20155 and TCUR_RS10390 and TCUR_RS16280

22. Phosphatidylglycerol synthase (n-C18:0), EC 2.7.8.5
   Glycerol-3-phosphate + CDP-1,2-dioctadecanoylglycerol <-> CMP + Phosphatidylglycerophosphate dioctadecanoyl  (cytosol)
   Genes: TCUR_RS12065 and TCUR_RS20120 and TCUR_RS20155 and TCUR_RS10390 and TCUR_RS16280

23. phosphatidylglycerol phosphate phosphatase (n-C18:0), EC 3.1.3.27
   H2O + Phosphatidylglycerophosphate dioctadecanoyl -> Phosphate + H+ + Phosphatidylglycerol dioctadecanoyl  (cytosol)

24. Lysophospholipase L2 (2-acylglycerophosphotidate, n-C16:0), EC 3.1.1.5
   H2O + 2-hexadecanoyl-sn-glycerol 3-phosphate <-> 2 H+ + Glycerol-3-phosphate + Palmitate  (cytosol)
   Genes: TCUR_RS06380

25. glycerol-3-phosphate acyltransferase (C14:0), EC 2.3.1.15
   Glycerol-3-phosphate + Myristoyl-ACP -> ACP + 1-tetradecanoyl-sn-glycerol 3-phosphate  (cytosol)
   Genes: TCUR_RS04200

26. 1-tetradecanoyl-sn-glycerol 3-phosphate O-acyltransferase (n-C14:0), EC 2.3.1.51
   H+ + Myristoyl-ACP + 1-tetradecanoyl-sn-glycerol 3-phosphate -> ACP + 1,2-ditetradecanoyl-sn-glycerol 3-phosphate  (cytosol)
   Genes: TCUR_RS00930 and TCUR_RS17040 and TCUR_RS15010

27. CDP-diacylglycerol synthetase (n-C14:0), EC 2.7.7.41
   CTP + 1,2-ditetradecanoyl-sn-glycerol 3-phosphate <-> PPi + H+ + CDP-1,2-ditetradecanoylglycerol  (cytosol)
   Genes: TCUR_RS16775

28. Phosphatidylglycerol synthase (n-C14:0), EC 2.7.8.5
   Glycerol-3-phosphate + CDP-1,2-ditetradecanoylglycerol <-> CMP + Phosphatidylglycerophosphate ditetradecanoyl  (cytosol)
   Genes: TCUR_RS12065 and TCUR_RS20120 and TCUR_RS20155 and TCUR_RS10390 and TCUR_RS16280

29. Lysophospholipase L1 (2-acylglycerophosphotidate, n-C14:0) (periplasm), EC 3.1.1.5
   H2O + 1-tetradecanoyl-sn-glycerol 3-phosphate <-> H+ + Glycerol-3-phosphate + Myristic acid  (cytosol)
   Genes: TCUR_RS06380

30. glycerol-3-phosphate acyltransferase (C18:1), EC 2.3.1.15
   2 H+ + Glycerol-3-phosphate + Octadecenoyl-ACP -> ACP + 1-octadec-11-enoyl-sn-glycerol 3-phosphate  (cytosol)
   Genes: TCUR_RS04200

31. 1-octadec-7-enoyl-sn-glycerol 3-phosphate O-acyltransferase (n-C18:1), EC 2.3.1.51
   H+ + Octadecenoyl-ACP + 1-octadec-11-enoyl-sn-glycerol 3-phosphate -> ACP + 1,2-dioctadec-11-enoyl-sn-glycerol 3-phosphate  (cytosol)
   Genes: TCUR_RS00930 and TCUR_RS17040 and TCUR_RS15010

32. CDP-diacylglycerol synthetase (n-C18:1), EC 2.7.7.41
   CTP + 1,2-dioctadec-11-enoyl-sn-glycerol 3-phosphate <-> PPi + H+ + CDP-1,2-dioctadec-11-enoylglycerol  (cytosol)
   Genes: TCUR_RS16775

33. Phosphatidylglycerol synthase (n-C14:1), EC 2.7.8.5
   Glycerol-3-phosphate + CDP-1,2-ditetradec-7-enoylglycerol <-> CMP + Phosphatidylglycerophosphate ditetradec-7-enoyl  (cytosol)
   Genes: TCUR_RS12065 and TCUR_RS20120 and TCUR_RS20155 and TCUR_RS10390 and TCUR_RS16280

34. Lysophospholipase L2 (2-acylglycerophosphotidate, n-C14:0), EC 3.1.1.5
   H2O + 2-tetradecanoyl-sn-glycerol 3-phosphate <-> 2 H+ + Glycerol-3-phosphate + Myristic acid  (cytosol)
   Genes: TCUR_RS06380

35. glycerol-3-phosphate acyltransferase (C14:1), EC 2.3.1.15
   2 H+ + Glycerol-3-phosphate + Tetradecenoyl-ACP -> ACP + 1-tetradec-7-enoyl-sn-glycerol 3-phosphate  (cytosol)
   Genes: TCUR_RS04200

36. Lysophospholipase L1 (2-acylglycerophosphotidate, n-C14:1) (periplasm), EC 3.1.1.5
   H2O + 1-tetradec-7-enoyl-sn-glycerol 3-phosphate -> 2 H+ + Glycerol-3-phosphate + tetradecenoate  (cytosol)
   Genes: TCUR_RS06380

37. glycerol-3-phosphate acyltransferase (C16:1), EC 2.3.1.15
   2 H+ + Glycerol-3-phosphate + Hexadecenoyl-ACP -> ACP + 1-hexadec-9-enoyl-sn-glycerol 3-phosphate  (cytosol)
   Genes: TCUR_RS04200

38. 1-hexadec-7-enoyl-sn-glycerol 3-phosphate O-acyltransferase (n-C16:1), EC 2.3.1.51
   H+ + Hexadecenoyl-ACP + 1-hexadec-9-enoyl-sn-glycerol 3-phosphate -> ACP + 1,2-dihexadec-9-enoyl-sn-glycerol 3-phosphate  (cytosol)
   Genes: TCUR_RS00930 and TCUR_RS17040 and TCUR_RS15010

39. CDP-diacylglycerol synthetase (n-C16:1), EC 2.7.7.41
   CTP + 1,2-dihexadec-9-enoyl-sn-glycerol 3-phosphate <-> PPi + H+ + CDP-1,2-dihexadec-9-enoylglycerol  (cytosol)
   Genes: TCUR_RS16775

40. Phosphatidylglycerol synthase (n-C16:1), EC 2.7.8.5
   Glycerol-3-phosphate + CDP-1,2-dihexadec-9-enoylglycerol <-> CMP + Phosphatidylglycerophosphate dihexadec-9-enoyl  (cytosol)
   Genes: TCUR_RS12065 and TCUR_RS20120 and TCUR_RS20155 and TCUR_RS10390 and TCUR_RS16280

41. Lysophospholipase L1 (2-acylglycerophosphotidate, n-C16:1) (periplasm), EC 3.1.1.5
   H2O + 1-hexadec-9-enoyl-sn-glycerol 3-phosphate <-> 2 H+ + Glycerol-3-phosphate + hexadecenoate  (cytosol)
   Genes: TCUR_RS06380

42. glycerol-3-phosphate acyltransferase (C16:0), EC 2.3.1.15
   2 H+ + Glycerol-3-phosphate + Palmitoyl-ACP -> ACP + 1-hexadecanoyl-sn-glycerol 3-phosphate  (cytosol)
   Genes: TCUR_RS04200

43. 1-hexadecanoyl-sn-glycerol 3-phosphate O-acyltransferase (n-C16:0), EC 2.3.1.51
   H+ + Palmitoyl-ACP + 1-hexadecanoyl-sn-glycerol 3-phosphate -> ACP + 1,2-dihexadecanoyl-sn-glycerol 3-phosphate  (cytosol)
   Genes: TCUR_RS17040 and TCUR_RS15010 and TCUR_RS00930

44. CDP-diacylglycerol synthetase (n-C16:0), EC 2.7.7.41
   CTP + 1,2-dihexadecanoyl-sn-glycerol 3-phosphate <-> PPi + H+ + CDP-1,2-dihexadecanoylglycerol  (cytosol)
   Genes: TCUR_RS16775

45. Lysophospholipase L1 (2-acylglycerophosphoglycerol, n-C16:1) (periplasm), EC 3.1.1.5
   H2O + 1-Acyl-sn-glycero-3-phosphoglycerol hexadec-9-enoyl <-> H+ + Glycerophosphoglycerol + hexadecenoate  (cytosol)
   Genes: TCUR_RS06380

46. Glycerophosphodiester phosphodiesterase (Glycerophosphoglycerol), EC 3.1.4.46
   H2O + Glycerophosphoglycerol -> H+ + Glycerol-3-phosphate + Glycerol  (cytosol)
   Genes: TCUR_RS00990 and TCUR_RS11745 and TCUR_RS20185 and TCUR_RS00880

47. Lysophospholipase L2 (2-acylglycerophosphoglycerol, n-C12:0), EC 3.1.1.5
   H2O + 2-Acyl-sn-glycero-3-phosphoglycerol dodecanoyl <-> H+ + ddca + Glycerophosphoglycerol  (cytosol)
   Genes: TCUR_RS06380

48. Lysophospholipase L1 (2-acylglycerophosphoethanolamine, n-C12:0) (periplasm), EC 3.1.1.5
   H2O + 1-Acyl-sn-glycero-3-phosphoethanolamine dodecanoyl <-> H+ + Glycerophosphoethanolamine + ddca  (cytosol)
   Genes: TCUR_RS06380

49. Lysophospholipase L2 (2-acylglycerophosphoethanolamine, n-C18:1), EC 3.1.1.5
   H2O + 2-Acyl-sn-glycero-3-phosphoethanolamine octadec-11-enoyl <-> H+ + Glycerophosphoethanolamine + octadecenoate  (cytosol)
   Genes: TCUR_RS06380

50. Lysophospholipase L2 (2-acylglycerophosphoethanolamine, n-C14:0), EC 3.1.1.5
   H2O + 2-Acyl-sn-glycero-3-phosphoethanolamine tetradecanoyl <-> H+ + Glycerophosphoethanolamine + Myristic acid  (cytosol)
   Genes: TCUR_RS06380

51. Lysophospholipase L2 (2-acylglycerophosphoethanolamine, n-C18:0), EC 3.1.1.5
   H2O + 2-Acyl-sn-glycero-3-phosphoethanolamine (n-C18:0) <-> H+ + Glycerophosphoethanolamine + ocdca  (cytosol)
   Genes: TCUR_RS06380

52. Lysophospholipase L1 (2-acylglycerophosphoethanolamine, n-C14:0) (periplasm), EC 3.1.1.5
   H2O + 1-Acyl-sn-glycero-3-phosphoethanolamine tetradecanoyl <-> H+ + Glycerophosphoethanolamine + Myristic acid  (cytosol)
   Genes: TCUR_RS06380

53. sn-Glycero-3-phosphoethanolamine glycerophosphohydrolase, EC 3.1.4.2, 3.1.4.46
   H2O + Glycerophosphoethanolamine -> H+ + Glycerol-3-phosphate + Aminoethanol  (cytosol)
   Genes: TCUR_RS00880 and TCUR_RS00990 and TCUR_RS11745 and TCUR_RS20185

54. Lysophospholipase L1 (2-acylglycerophosphoethanolamine, n-C16:0) (periplasm), EC 3.1.1.5
   H2O + 1-Acyl-sn-glycero-3-phosphoethanolamine hexadecanoyl <-> H+ + Palmitate + Glycerophosphoethanolamine  (cytosol)
   Genes: TCUR_RS06380

55. Lysophospholipase L1 (2-acylglycerophosphoglycerol, n-C16:0) (periplasm), EC 3.1.1.5
   H2O + 1-Acyl-sn-glycero-3-phosphoglycerol hexadecanoyl <-> H+ + Palmitate + Glycerophosphoglycerol  (cytosol)
   Genes: TCUR_RS06380

56. Lysophospholipase L2 (2-acylglycerophosphoglycerol, n-C16:0), EC 3.1.1.5
   H2O + 2-Acyl-sn-glycero-3-phosphoglycerol hexadecanoyl <-> H+ + Palmitate + Glycerophosphoglycerol  (cytosol)
   Genes: TCUR_RS06380

57. Lysophospholipase L1 (2-acylglycerophosphoglycerol, n-C18:0) (periplasm), EC 3.1.1.5
   H2O + 1-Acyl-sn-glycero-3-phosphoglycerol octadecanoyl <-> H+ + ocdca + Glycerophosphoglycerol  (cytosol)
   Genes: TCUR_RS06380

58. Lysophospholipase L2 (2-acylglycerophosphoglycerol, n-C18:0), EC 3.1.1.5
   H2O + 2-Acyl-sn-glycero-3-phosphoglycerol octadecanoyl <-> H+ + ocdca + Glycerophosphoglycerol  (cytosol)
   Genes: TCUR_RS06380

59. Lysophospholipase L1 (2-acylglycerophosphoglycerol, n-C14:1) (periplasm), EC 3.1.1.5
   H2O + 1-Acyl-sn-glycero-3-phosphoglycerol tetradec-7-enoyl <-> H+ + Glycerophosphoglycerol + tetradecenoate  (cytosol)
   Genes: TCUR_RS06380

60. Lysophospholipase L2 (2-acylglycerophosphoglycerol, n-C14:0), EC 3.1.1.5
   H2O + 2-Acyl-sn-glycero-3-phosphoglycerol tetradecanoyl <-> H+ + Glycerophosphoglycerol + Myristic acid  (cytosol)
   Genes: TCUR_RS06380

61. Lysophospholipase L2 (2-acylglycerophosphoglycerol, n-C18:1), EC 3.1.1.5
   H2O + 2-Acyl-sn-glycero-3-phosphoglycerol octadec-11-enoyl <-> H+ + Glycerophosphoglycerol + octadecenoate  (cytosol)
   Genes: TCUR_RS06380

62. Lysophospholipase L1 (2-acylglycerophosphoglycerol, n-C12:0) (periplasm), EC 3.1.1.5
   H2O + 1-Acyl-sn-glycero-3-phosphoglycerol dodecanoyl <-> H+ + ddca + Glycerophosphoglycerol  (cytosol)
   Genes: TCUR_RS06380

63. Lysophospholipase L1 (2-acylglycerophosphoglycerol, n-C14:0) (periplasm), EC 3.1.1.5
   H2O + 1-Acyl-sn-glycero-3-phosphoglycerol tetradecanoyl <-> H+ + Glycerophosphoglycerol + Myristic acid  (cytosol)
   Genes: TCUR_RS06380

64. Lysophospholipase L1 (2-acylglycerophosphoglycerol, n-C18:1) (periplasm), EC 3.1.1.5
   H2O + 1-Acyl-sn-glycero-3-phosphoglycerol octadec-11-enoyl <-> H+ + Glycerophosphoglycerol + octadecenoate  (cytosol)
   Genes: TCUR_RS06380

65. Lysophospholipase L2 (2-acylglycerophosphoglycerol, n-C16:1), EC 3.1.1.5
   H2O + 2-Acyl-sn-glycero-3-phosphoglycerol hexadec-9-enoyl <-> H+ + Glycerophosphoglycerol + hexadecenoate  (cytosol)
   Genes: TCUR_RS06380

66. Lysophospholipase L2 (2-acylglycerophosphoethanolamine, n-C16:1), EC 3.1.1.5
   H2O + 2-Acyl-sn-glycero-3-phosphoethanolamine hexadec-9-enoyl <-> H+ + Glycerophosphoethanolamine + hexadecenoate  (cytosol)
   Genes: TCUR_RS06380

67. Lysophospholipase L1 (2-acylglycerophosphoethanolamine, n-C14:1) (periplasm), EC 3.1.1.5
   H2O + 1-Acyl-sn-glycero-3-phosphoethanolamine tetradec-7-enoyl <-> H+ + Glycerophosphoethanolamine + tetradecenoate  (cytosol)
   Genes: TCUR_RS06380

68. 1-tetradec-7-enoyl-sn-glycerol 3-phosphate O-acyltransferase (n-C14:1), EC 2.3.1.51
   H+ + Tetradecenoyl-ACP + 1-tetradec-7-enoyl-sn-glycerol 3-phosphate -> ACP + 1,2-ditetradec-7-enoyl-sn-glycerol 3-phosphate  (cytosol)
   Genes: TCUR_RS17040 and TCUR_RS15010 and TCUR_RS00930

69. CDP-diacylglycerol synthetase (n-C14:1), EC 2.7.7.41
   CTP + 1,2-ditetradec-7-enoyl-sn-glycerol 3-phosphate <-> PPi + H+ + CDP-1,2-ditetradec-7-enoylglycerol  (cytosol)
   Genes: TCUR_RS16775

70. 1-octadecanoyl-sn-glycerol 3-phosphate O-acyltransferase (n-C18:0), EC 2.3.1.51
   2 H+ + Octadecanoyl-ACP + 1-octadecanoyl-sn-glycerol 3-phosphate -> ACP + 1,2-dioctadecanoyl-sn-glycerol 3-phosphate  (cytosol)
   Genes: TCUR_RS17040 and TCUR_RS15010 and TCUR_RS00930

71. CDP-diacylglycerol synthetase (n-C18:0), EC 2.7.7.41
   CTP + 1,2-dioctadecanoyl-sn-glycerol 3-phosphate <-> PPi + H+ + CDP-1,2-dioctadecanoylglycerol  (cytosol)
   Genes: TCUR_RS16775

72. Phosphatidylserine syntase (n-C18:0), EC 2.7.8.8
   L-Serine + CDP-1,2-dioctadecanoylglycerol -> CMP + 2 H+ + phosphatidylserine dioctadecanoyl  (cytosol)

73. Phosphatidylserine decarboxylase (n-C18:0), EC 4.1.1.65
   2 H+ + phosphatidylserine dioctadecanoyl -> CO2 + phosphatidylethanolamine dioctadecanoyl  (cytosol)

74. sn-Glycero-3-phosphocholine glycerophosphohydrolase, EC 3.1.4.2, 3.1.4.46
   H2O + Glycerophosphocholine -> H+ + Glycerol-3-phosphate + Choline  (cytosol)
   Genes: TCUR_RS00880 and TCUR_RS00990 and TCUR_RS11745 and TCUR_RS20185

75. Lysophospholipase L2 (2-acylglycerophosphoglycerol, n-C14:1), EC 3.1.1.5
   H2O + 2-Acyl-sn-glycero-3-phosphoglycerol tetradec-7-enoyl -> H+ + Glycerophosphoglycerol + tetradecenoate  (cytosol)
   Genes: TCUR_RS06380

76. Lysophospholipase L2 (2-acylglycerophosphoethanolamine, n-C14:1), EC 3.1.1.5
   H2O + 2-Acyl-sn-glycero-3-phosphoethanolamine tetradec-7-enoyl -> H+ + Glycerophosphoethanolamine + tetradecenoate  (cytosol)
   Genes: TCUR_RS06380

77. Lysophospholipase L1 (2-acylglycerophosphoethanolamine, n-C18:0) (periplasm), EC 3.1.1.5
   H2O + H+ + L-2-Lysophosphatidylethanolamine -> Glycerophosphoethanolamine + ocdca  (cytosol)
   Genes: TCUR_RS06380

78. Lysophospholipase L2 (2-acylglycerophosphotidate, n-C14:1), EC 3.1.1.5
   H2O + 2-tetradec-7-enoyl-sn-glycerol 3-phosphate -> 2 H+ + Glycerol-3-phosphate + tetradecenoate  (cytosol)
   Genes: TCUR_RS06380

Genes: TCUR_RS06380, TCUR_RS00930, TCUR_RS17040, TCUR_RS15010, TCUR_RS16775, TCUR_RS00990, TCUR_RS11745, TCUR_RS20185, TCUR_RS00880, TCUR_RS17035, TCUR_RS04200, TCUR_RS12065, TCUR_RS20120, TCUR_RS20155, TCUR_RS10390, TCUR_RS16280

Subsystem: Glycerophospholipid metabolism